A KEGG organism pathway
Organism: Candidatus Hamiltonella defensa (Acyrthosiphon pisum) (Prokaryotes > Bacteria > Enterobacteria > Williamhamiltonella)
Projected from a reference pathway through KEGG orthologs, so not all of it need apply to this organism.

Reaction sequence 1
Step 1: beta-D-Glucose 6-phosphate => D-Glucono-1,5-lactone 6-phosphate. beta-D-Glucose 6-phosphate + NADP+ <=> D-Glucono-1,5-lactone 6-phosphate + NADPH + H+ (R02736, EC 1.1.1.363, 1.1.1.49). Catalysed by glucose-6-phosphate 1-dehydrogenase: zwf (HDEF_0646). Alternatively: beta-D-Glucose 6-phosphate + NAD+ <=> D-Glucono-1,5-lactone 6-phosphate + NADH + H+ (R10907, EC 1.1.1.363). Catalysed by glucose-6-phosphate 1-dehydrogenase: zwf.
Step 2: D-Glucono-1,5-lactone 6-phosphate => 6-Phospho-D-gluconate. D-Glucono-1,5-lactone 6-phosphate + H2O <=> 6-Phospho-D-gluconate (R02035, EC 3.1.1.31). Catalysed by 6-phosphogluconolactonase: pgl (HDEF_1256).
Step 3: 6-Phospho-D-gluconate => D-Ribulose 5-phosphate. 6-Phospho-D-gluconate + NADP+ <=> D-Ribulose 5-phosphate + CO2 + NADPH + H+ (R01528, EC 1.1.1.44). Catalysed by 6-phosphogluconate dehydrogenase: gnd (HDEF_0040). Alternatively: 6-Phospho-D-gluconate + NAD+ <=> D-Ribulose 5-phosphate + CO2 + NADH + H+ (R10221, EC 1.1.1.343). Catalysed by 6-phosphogluconate dehydrogenase: gnd.
Step 4: D-Ribulose 5-phosphate <=> D-Xylulose 5-phosphate (R01529, EC 5.1.3.1). Catalysed by ribulose-phosphate 3-epimerase: rpe (HDEF_1637).
Step 5: From the product of step 3: D-Ribulose 5-phosphate <=> D-Ribose 5-phosphate. D-Ribose 5-phosphate <=> D-Ribulose 5-phosphate (R01056, EC 5.3.1.6). Catalysed by ribose 5-phosphate isomerase A: rpiA (HDEF_2073).
Step 6: D-Ribose 5-phosphate + D-Xylulose 5-phosphate <=> Sedoheptulose 7-phosphate + D-Glyceraldehyde 3-phosphate. Sedoheptulose 7-phosphate + D-Glyceraldehyde 3-phosphate <=> D-Ribose 5-phosphate + D-Xylulose 5-phosphate (R01641, EC 2.2.1.1). Catalysed by transketolase: tktB (HDEF_1525).
Step 7: Sedoheptulose 7-phosphate + D-Glyceraldehyde 3-phosphate <=> D-Erythrose 4-phosphate + D-Fructose 6-phosphate (R08575, EC 2.2.1.2). Catalysed by transaldolase: talB (HDEF_0722).
Step 8: D-Erythrose 4-phosphate + D-Xylulose 5-phosphate <=> D-Fructose 6-phosphate + D-Glyceraldehyde 3-phosphate. D-Fructose 6-phosphate + D-Glyceraldehyde 3-phosphate <=> D-Erythrose 4-phosphate + D-Xylulose 5-phosphate (R01067, EC 2.2.1.1). Catalysed by transketolase: tktB.
Step 9: D-Fructose 6-phosphate <=> alpha-D-Glucose 6-phosphate. alpha-D-Glucose 6-phosphate <=> D-Fructose 6-phosphate (R13199, EC 5.3.1.9). Catalysed by glucose-6-phosphate isomerase: pgi (HDEF_0049).
Step 10: alpha-D-Glucose 6-phosphate <=> beta-D-Glucose 6-phosphate (R02739, EC 5.3.1.9). Catalysed by glucose-6-phosphate isomerase: pgi.

Reaction sequence 2
Step 1: Acetyl-CoA + Oxaloacetate <=> Citrate. Citrate + CoA <=> Acetyl-CoA + H2O + Oxaloacetate (R00351, EC 2.3.3.1). Catalysed by citrate synthase: gltA (HDEF_1882).
Step 2: Citrate => Isocitrate. Citrate <=> cis-Aconitate + H2O (R01325, EC 4.2.1.3). Catalysed by aconitate hydratase: acnA (HDEF_1307). Then: Isocitrate <=> cis-Aconitate + H2O (R01900, EC 4.2.1.3). Catalysed by aconitate hydratase: acnA. Alternatively: Citrate <=> Isocitrate (R01324, EC 4.2.1.3). Catalysed by aconitate hydratase: acnA.
Step 3: Isocitrate => 2-Oxoglutarate. Isocitrate + NADP+ <=> Oxalosuccinate + NADPH + H+ (R01899, EC 1.1.1.42). Catalysed by isocitrate dehydrogenase: icdA (HDEF_2304). Then: Oxalosuccinate <=> 2-Oxoglutarate + CO2 (R00268, EC 1.1.1.42). Catalysed by isocitrate dehydrogenase: icdA. Alternatively: Isocitrate + NADP+ <=> 2-Oxoglutarate + CO2 + NADPH + H+ (R00267, EC 1.1.1.42). Catalysed by isocitrate dehydrogenase: icdA.
Step 4: 2-Oxoglutarate + Enzyme N6-(lipoyl)lysine => [Dihydrolipoyllysine-residue succinyltransferase] S-succinyldihydrolipoyllysine. 2-Oxoglutarate + Thiamin diphosphate <=> 3-Carboxy-1-hydroxypropyl-ThPP + CO2 (R00621, EC 1.2.4.2). Catalysed by 2-oxoglutarate dehydrogenase E1 component: sucA (HDEF_1887). Then: 3-Carboxy-1-hydroxypropyl-ThPP + Enzyme N6-(lipoyl)lysine <=> [Dihydrolipoyllysine-residue succinyltransferase] S-succinyldihydrolipoyllysine + Thiamin diphosphate (R03316, EC 1.2.4.2). Catalysed by 2-oxoglutarate dehydrogenase E1 component: sucA. Alternatively: 2-Oxoglutarate + Enzyme N6-(lipoyl)lysine <=> [Dihydrolipoyllysine-residue succinyltransferase] S-succinyldihydrolipoyllysine + CO2 (R01700, EC 1.2.4.2). Catalysed by 2-oxoglutarate dehydrogenase E1 component: sucA.
Step 5: [Dihydrolipoyllysine-residue succinyltransferase] S-succinyldihydrolipoyllysine => Succinyl-CoA + Enzyme N6-(dihydrolipoyl)lysine. Succinyl-CoA + Enzyme N6-(dihydrolipoyl)lysine <=> CoA + [Dihydrolipoyllysine-residue succinyltransferase] S-succinyldihydrolipoyllysine (R02570, EC 2.3.1.61). Catalysed by 2-oxoglutarate dehydrogenase E2 component (dihydrolipoamide succinyltransferase): sucB (HDEF_1888).
Step 6: Enzyme N6-(dihydrolipoyl)lysine => Enzyme N6-(lipoyl)lysine. Enzyme N6-(dihydrolipoyl)lysine + NAD+ <=> Enzyme N6-(lipoyl)lysine + NADH + H+ (R07618, EC 1.8.1.4). Catalysed by dihydrolipoyl dehydrogenase: lpd_2 (HDEF_2042).
Step 7: Succinyl-CoA <=> Succinate. ATP + Succinate + CoA <=> ADP + Orthophosphate + Succinyl-CoA (R00405, EC 6.2.1.5). Catalysed by succinyl-CoA synthetase alpha subunit: sucD (HDEF_1890); succinyl-CoA synthetase beta subunit: sucC (HDEF_1889).
Step 8: Succinate <=> Fumarate. Quinone + Succinate <=> Hydroquinone + Fumarate (R02164, EC 1.3.5.1). Catalysed by succinate dehydrogenase flavoprotein subunit: sdhA (HDEF_1885); succinate dehydrogenase iron-sulfur subunit: sdhB (HDEF_1886); succinate dehydrogenase cytochrome b subunit: sdhC (HDEF_1883); succinate dehydrogenase membrane anchor subunit: sdhD (HDEF_1884).
Step 9: Fumarate <=> (S)-Malate. (S)-Malate <=> Fumarate + H2O (R01082, EC 4.2.1.2). Catalysed by fumarate hydratase, class II: fumC (HDEF_1745).
Step 10: (S)-Malate <=> Oxaloacetate. (S)-Malate + NAD+ <=> Oxaloacetate + NADH + H+ (R00342, EC 1.1.1.37). Catalysed by malate dehydrogenase: mdh (HDEF_0460).

Reaction sequence 3
Step 1: Glycerone phosphate <=> D-Glyceraldehyde 3-phosphate. D-Glyceraldehyde 3-phosphate <=> Glycerone phosphate (R01015, EC 5.3.1.1). Catalysed by triosephosphate isomerase (TIM): tpiA (HDEF_0053).
Step 2: D-Glyceraldehyde 3-phosphate <=> 3-Phospho-D-glyceroyl phosphate. D-Glyceraldehyde 3-phosphate + Orthophosphate + NAD+ <=> 3-Phospho-D-glyceroyl phosphate + NADH + H+ (R01061, EC 1.2.1.12). Catalysed by glyceraldehyde 3-phosphate dehydrogenase (phosphorylating): gapA (HDEF_0023).
Step 3: 3-Phospho-D-glyceroyl phosphate <=> 3-Phospho-D-glycerate. ATP + 3-Phospho-D-glycerate <=> ADP + 3-Phospho-D-glyceroyl phosphate (R01512, EC 2.7.2.3). Catalysed by phosphoglycerate kinase: pgk (HDEF_1540).
Step 4: 3-Phospho-D-glycerate <=> 2-Phospho-D-glycerate. 2-Phospho-D-glycerate <=> 3-Phospho-D-glycerate (R01518, EC 5.4.2.11). Catalysed by 2,3-bisphosphoglycerate-dependent phosphoglycerate mutase: gpmA (HDEF_0267).
Step 5: 2-Phospho-D-glycerate <=> Phosphoenolpyruvate. 2-Phospho-D-glycerate <=> Phosphoenolpyruvate + H2O (R00658, EC 4.2.1.11). Catalysed by enolase 1/2/3: eno (HDEF_0766).
Step 6: Phosphoenolpyruvate => Pyruvate. ATP + Pyruvate <=> ADP + Phosphoenolpyruvate (R00200, EC 2.7.1.40). Catalysed by pyruvate kinase: pykF (HDEF_0803).

Reaction sequence 4
Step 1: Acetyl-CoA <=> Acetyl phosphate. Acetyl-CoA + Orthophosphate <=> CoA + Acetyl phosphate (R00230, EC 2.3.1.8). Catalysed by phosphate acetyltransferase: pta (HDEF_1643).
Step 2: Acetyl phosphate <=> Acetate. ATP + Acetate <=> ADP + Acetyl phosphate (R00315, EC 2.7.2.1). Catalysed by acetate kinase: ackA (HDEF_1644).

Reaction sequence 5 (genes listed for only part of it)
Step 1: CO2 + D-Ribulose 1,5-bisphosphate => 3-Phospho-D-glycerate. Reaction R00024. No gene is listed for this step.
Step 2: 3-Phospho-D-glycerate <=> 3-Phospho-D-glyceroyl phosphate. Reaction R01512 (pgk), as in step 3 of reaction sequence 3.
Step 3: 3-Phospho-D-glyceroyl phosphate <=> D-Glyceraldehyde 3-phosphate. Reaction R01061 (gapA), as in step 2 of reaction sequence 3.
Step 4: D-Glyceraldehyde 3-phosphate <=> Glycerone phosphate. Reaction R01015 (tpiA), as in step 1 of reaction sequence 3.
Step 5: D-Glyceraldehyde 3-phosphate + Glycerone phosphate <=> D-Fructose 1,6-bisphosphate. D-Fructose 1,6-bisphosphate <=> Glycerone phosphate + D-Glyceraldehyde 3-phosphate (R01068, EC 4.1.2.13). Catalysed by fructose-bisphosphate aldolase, class II: fbaA (HDEF_1539).
Step 6: D-Fructose 1,6-bisphosphate => D-Fructose 6-phosphate. Reaction R00762. No gene is listed for this step.
Step 7: D-Fructose 6-phosphate + D-Glyceraldehyde 3-phosphate <=> D-Erythrose 4-phosphate + D-Xylulose 5-phosphate. Reaction R01067 (tktB), as in step 8 of reaction sequence 1.
Step 8: D-Erythrose 4-phosphate + Glycerone phosphate => Sedoheptulose 1,7-bisphosphate. Sedoheptulose 1,7-bisphosphate <=> Glycerone phosphate + D-Erythrose 4-phosphate (R01829, EC 4.1.2.13). Catalysed by fructose-bisphosphate aldolase, class II: fbaA.
Step 9: From the product of step 7: D-Erythrose 4-phosphate + D-Fructose 6-phosphate <=> Sedoheptulose 7-phosphate + D-Glyceraldehyde 3-phosphate. Reaction R08575 (talB), as in step 7 of reaction sequence 1.
Step 10: From the product of step 8: Sedoheptulose 1,7-bisphosphate => Sedoheptulose 7-phosphate. Reaction R01845. No gene is listed for this step.
Step 11: Sedoheptulose 7-phosphate + D-Glyceraldehyde 3-phosphate <=> D-Ribose 5-phosphate + D-Xylulose 5-phosphate. Reaction R01641 (tktB), as in step 6 of reaction sequence 1.
Step 12: D-Ribose 5-phosphate <=> D-Ribulose 5-phosphate. Reaction R01056 (rpiA), as in step 5 of reaction sequence 1.
Step 13: From the product of step 11: D-Xylulose 5-phosphate <=> D-Ribulose 5-phosphate. Reaction R01529 (rpe), as in step 4 of reaction sequence 1.
Step 14: D-Ribulose 5-phosphate => D-Ribulose 1,5-bisphosphate. Reaction R01523. No gene is listed for this step.

Reaction sequence 6 (genes listed for only part of it)
Step 1: 3-Phospho-D-glycerate => 3-Phosphonooxypyruvate. 3-Phospho-D-glycerate + NAD+ <=> 3-Phosphonooxypyruvate + NADH + H+ (R01513, EC 1.1.1.95). Catalysed by D-3-phosphoglycerate dehydrogenase / 2-oxoglutarate reductase: serA (HDEF_2074).
Step 2: 3-Phosphonooxypyruvate => O-Phospho-L-serine. O-Phospho-L-serine + 2-Oxoglutarate <=> 3-Phosphonooxypyruvate + L-Glutamate (R04173, EC 2.6.1.52). Catalysed by phosphoserine aminotransferase: serC (HDEF_0290).
Step 3: O-Phospho-L-serine => L-Serine. Reaction R00582. No gene is listed for this step.

Further reactions
  Acetyl-CoA => Malonyl-CoA. ATP + Acetyl-CoA + HCO3- <=> ADP + Orthophosphate + Malonyl-CoA (R00742, EC 6.4.1.2). Catalysed by acetyl-CoA carboxylase, biotin carboxylase subunit: accC (HDEF_0072); acetyl-CoA carboxylase carboxyl transferase subunit alpha: accA (HDEF_0208); acetyl-CoA carboxylase carboxyl transferase subunit beta: accD (HDEF_0784); acetyl-CoA carboxylase biotin carboxyl carrier protein: accB (HDEF_0073).
  D-Fructose 6-phosphate => D-Fructose 1,6-bisphosphate. ATP + D-Fructose 6-phosphate <=> ADP + D-Fructose 1,6-bisphosphate (R00756, EC 2.7.1.11). Catalysed by 6-phosphofructokinase 1: pfkA (HDEF_1894).
  Glycine => L-Serine. 5,10-Methylenetetrahydrofolate + Glycine + H2O <=> Tetrahydrofolate + L-Serine (R00945, EC 2.1.2.1). Catalysed by glycine hydroxymethyltransferase: glyA (HDEF_0160).
  Glycine => Ammonia. Glycine + Tetrahydrofolate + NAD+ <=> 5,10-Methylenetetrahydrofolate + Ammonia + CO2 + NADH + H+ (R01221, EC 1.4.1.27). Catalysed by dihydrolipoyl dehydrogenase: lpd_2.
  (S)-Malate <=> Pyruvate. (S)-Malate + NAD+ <=> Pyruvate + CO2 + NADH + H+ (R00214, EC 1.1.1.38). Catalysed by malate dehydrogenase (oxaloacetate-decarboxylating): sfcA (HDEF_1806).
  10-Formyltetrahydrofolate => 5,10-Methenyltetrahydrofolate. 5,10-Methenyltetrahydrofolate + H2O <=> 10-Formyltetrahydrofolate + H+ (R01655, EC 3.5.4.9). Catalysed by methylenetetrahydrofolate dehydrogenase (NADP+) / methenyltetrahydrofolate cyclohydrolase: folD (HDEF_1897).
  5,10-Methenyltetrahydrofolate => 5,10-Methylenetetrahydrofolate. 5,10-Methylenetetrahydrofolate + NADP+ <=> 5,10-Methenyltetrahydrofolate + NADPH (R01220, EC 1.5.1.5). Catalysed by methylenetetrahydrofolate dehydrogenase (NADP+) / methenyltetrahydrofolate cyclohydrolase: folD.
  Oxaloacetate => Phosphoenolpyruvate. ATP + Oxaloacetate <=> ADP + Phosphoenolpyruvate + CO2 (R00341, EC 4.1.1.49). Catalysed by phosphoenolpyruvate carboxykinase (ATP): pckA (HDEF_0382).
  Dihydrolipoylprotein => Lipoylprotein. Dihydrolipoylprotein + NAD+ <=> Lipoylprotein + NADH + H+ (R03815, EC 1.8.1.4). Catalysed by dihydrolipoyl dehydrogenase: lpd_2.
  D-Ribose 5-phosphate <=> 5-Phospho-alpha-D-ribose 1-diphosphate. ATP + D-Ribose 5-phosphate <=> AMP + 5-Phospho-alpha-D-ribose 1-diphosphate (R01049, EC 2.7.6.1). Catalysed by ribose-phosphate pyrophosphokinase: prsA (HDEF_2083).
  (Z)-But-2-ene-1,2,3-tricarboxylate <=> (2S,3R)-3-Hydroxybutane-1,2,3-tricarboxylate. (2S,3R)-3-Hydroxybutane-1,2,3-tricarboxylate <=> (Z)-But-2-ene-1,2,3-tricarboxylate + H2O (R04425, EC 4.2.1.99). Catalysed by aconitate hydratase A / 2-methylisocitrate dehydratase: acnA.
  Pyruvate => Acetyl-CoA. Pyruvate + CoA + NAD+ <=> Acetyl-CoA + CO2 + NADH + H+ (R00209, EC 1.2.1.104). Catalysed by pyruvate dehydrogenase E1 component: aceE (HDEF_2044); dihydrolipoyl dehydrogenase: lpd_2; pyruvate dehydrogenase E2 component (dihydrolipoyllysine-residue acetyltransferase): aceF (HDEF_2043).
  2-Oxoglutarate => Succinyl-CoA. 2-Oxoglutarate + CoA + NAD+ <=> Succinyl-CoA + CO2 + NADH + H+ (R08549, EC 1.2.1.105). Catalysed by 2-oxoglutarate dehydrogenase E1 component: sucA; dihydrolipoyl dehydrogenase: lpd_2; 2-oxoglutarate dehydrogenase E2 component (dihydrolipoamide succinyltransferase): sucB.
  alpha-D-Glucose 6-phosphate <=> beta-D-Fructose 6-phosphate (R02740, EC 5.3.1.9). Catalysed by glucose-6-phosphate isomerase: pgi.

Name of this pathway: Carbon metabolism - Candidatus Hamiltonella defensa (Acyrthosiphon pisum)
KEGG pathway hde01200
Class: Pathway map

Modules complete in this genome
  Citrate cycle, first carbon oxidation, oxaloacetate => 2-oxoglutarate (M00010)
  Citrate cycle, second carbon oxidation, 2-oxoglutarate => oxaloacetate (M00011)
  Glycolysis, core module involving three-carbon compounds (M00002)
  Pentose phosphate pathway (Pentose phosphate cycle) (M00004)
  PRPP biosynthesis, ribose-5P => PRPP (M00005)
  Pentose phosphate pathway, oxidative phase, glucose-6P => ribulose-5P (M00006)
  Pentose phosphate pathway, non-oxidative phase, fructose-6P => ribose-5P (M00007)
  Citrate cycle (TCA cycle, Krebs cycle) (M00009)
  Phosphate acetyltransferase-acetate kinase pathway, acetyl-CoA => acetate (M00579)
  Pyruvate oxidation, pyruvate => acetyl-CoA (M00307)
